Zeatin biosynthesis in Escherichia coli O18:K1:H7 (strain IHE3034 / ExPEC)
Subsystem of Path2Models BMID000000142367, a genome-scale metabolic model of Escherichia coli O18:K1:H7 (strain IHE3034 / ExPEC). It holds 1 reaction and 1 gene.
The model assigns no subsystems; reactions are grouped by the KEGG pathway of their KEGG reaction, so a group may be only a fragment of its pathway. Arrows are two-way because the pipeline did not curate directions.

- Dimethylallyl diphosphate + polynucleotide <-> diphosphate(3-) + tRNA containing 6-isopentenyladenosine in the intracellular. delta2-isopentenyl-diphosphate:tRNA isopentenyltransferase (EC 2.5.1.75, 2.5.1.8), encoded by ECOK1_4685.